ubiquinol-8 biosynthesis (eukaryotic) in an organism or community that the file does not name
Subsystem of Oscillatoria-nigro-viridis (paromita98/RECONSTRUCTION-OF-GENOME-SCALE-METABOLIC-MODEL), a genome-scale metabolic model of an organism or community that the file does not name. It holds 14 reactions and 1 gene.

reaction | equation | compartment | EC | gene rule | PMID
rxn00966_c0: chorismate pyruvate-lyase (4-hydroxybenzoate-forming) | Chorismate -> Pyruvate + 4-Hydroxybenzoate | cytosol | 4.1.3.40 | NC_019729_1_5421535_5421137 | -
rxn03894_c0: rxn03894 | 4-Hydroxybenzoate + all-trans-Hexaprenyl diphosphate -> PPi + H+ + 3-Hexaprenyl-4-hydroxybenzoate | cytosol | 2.5.1.39 | - | -
rxn05034_c0: solanesyl-diphosphate:4-hydroxybenzoate nonaprenyltransferase | 4-Hydroxybenzoate + Solanesyl diphosphate -> PPi + H+ + Nonaprenyl-4-hydroxybenzoate | cytosol | 2.5.1.39 | - | -
rxn03224_c0: S-adenosyl-L-methionine:3-hexaprenyl-4,5-dihydroxylate O-methyltransferase | S-Adenosyl-L-methionine + 3-Hexaprenyl-4,5-dihydroxybenzoate <-> H+ + S-Adenosyl-homocysteine + 3-Hexaprenyl-4-hydroxy-5-methoxybenzoate | cytosol | 2.1.1.114 | - | -
rxn05003_c0: S-adenosyl-L-methionine:2-nonaprenyl-3-methyl-5-hydroxy-6-methoxy-1,4-benzoquinone 3-O-methyltransferase | S-Adenosyl-L-methionine + 3-Demethylubiquinone-9 <-> S-Adenosyl-homocysteine + Ubiquinone-9 | cytosol | 2.1.1.64 | - | -
rxn08353_c0: 5-demethylubiquinone-8 methyltransferase | S-Adenosyl-L-methionine + 2-Octaprenyl-3-methyl-5-hydroxy-6-methoxy-1,4-benzoquinol <-> H+ + S-Adenosyl-homocysteine + Ubiquinol-8 | cytosol | 2.1.1.64 | - | -
rxn11946_c0: 3-demethylubiquinone-9 3-o-methyltransferase | S-Adenosyl-L-methionine + 2-Octaprenyl-3-methyl-5-hydroxy-6-methoxy-1,4-benzoquinone <-> H+ + S-Adenosyl-homocysteine + Ubiquinone-8 | cytosol | 2.1.1.64 | - | -
rxn13186_c0: S-adenosyl-L-methionine:2-hexaprenyl-3-methyl-5-hydroxy-6-methoxy-1,4-benzoquinone 3-O-methyltransferase | S-Adenosyl-L-methionine + 2-Hexaprenyl-3-methyl-5-hydroxy-6-methoxy-1,4-benzoquinone <-> S-Adenosyl-homocysteine + Ubiquinone-6 | cytosol | 2.1.1.114 | - | -
rxn14042_c0: S-adenosyl-L-methionine:3-Polyprenyl-4,5-dihydroxylate5-O-methyltransferase | S-Adenosyl-L-methionine + 3-Polyprenyl-4,5-dihydroxybenzoate <-> H+ + S-Adenosyl-homocysteine + 3-Polyprenyl-4-hydroxy-5-methoxybenzoate | cytosol | 2.1.1.114 | - | -
rxn15785_c0: R08781 | S-Adenosyl-L-methionine + 2-Polyprenyl-3-methyl-5-hydroxy-6-methoxy-1,4-benzoquinone <-> H+ + S-Adenosyl-homocysteine + Q | cytosol | 2.1.1.64 | - | -
rxn03391_c0: rxn03391 | S-Adenosyl-L-methionine + 2-Hexaprenyl-6-methoxy-1,4-benzoquinone -> H+ + S-Adenosyl-homocysteine + 2-Hexaprenyl-3-methyl-6-methoxy-1,4-benzoquinone | cytosol | 2.1.1.201 | - | -
rxn03397_c0 | S-Adenosyl-L-methionine + 2-Octaprenyl-6-methoxy-1,4-benzoquinone -> H+ + S-Adenosyl-homocysteine + 2-Octaprenyl-3-methyl-6-methoxy-1,4-benzoquinone | cytosol | 2.1.1.201 | - | -
rxn09039_c0: 2-Octaprenyl-6-methoxy-benzoquinol methylase | S-Adenosyl-L-methionine + 2-Octaprenyl-6-methoxy-1,4-benzoquinol -> H+ + S-Adenosyl-homocysteine + 2-Octaprenyl3-methyl-6-methoxy- 1,4-benzoquinol | cytosol | 2.1.1.201 | - | -
rxn15783_c0: R08774 | S-Adenosyl-L-methionine + 2-Polyprenyl-6-methoxy-1,4-benzoquinone -> H+ + S-Adenosyl-homocysteine + 2-Polyprenyl-3-methyl-6-methoxy-1,4-benzoquinone | cytosol | 2.1.1.201 | - | -